Fatty Acid Degradation in Streptococcus sp. 'group B'
Subsystem of 1319.3 (emmamglass/PATHGENN), a genome-scale metabolic model of Streptococcus sp. 'group B'. It holds 5 reactions and 7 genes.
The model file names no subsystems; reactions are grouped by the subsystem or pathway that their identifiers have in BiGG, VMH, KEGG or MetaCyc, so a group may be only a fragment of its pathway.
Identifiers like std:SPPN_10495 are KEGG genes, often of other species, which seem to stand in for this genome's matching genes.

1. primary_alcohol:NAD+ oxidoreductase, EC 1.1.1.1, 1.1.1.71
   1-Alcohol + NAD <-> RCHO + NADH + H+  (cytosol)
   Genes: std:SPPN_10495 or sag:SAG0054 or sag:SAG0428 or sagt:GBSCOH1_0053

2. Acetyl-Coa C-Acyltransferase, Putative / 3-Ketoacyl-Coa Thiolase, Putative, EC 2.3.1.9
   2 Acetyl-CoA <-> Acetoacetyl-CoA + CoA  (cytosol)
   Genes: sagt:GBSCOH1_0450

3. Long-Chain-3-Hydroxyacyl-Coa Dehydrogenase, EC 1.1.1.211, 1.1.1.35
   NAD + (S)-3-Hydroxybutyryl-CoA <-> NADH + H+ + Acetoacetyl-CoA  (cytosol)
   Genes: sagt:GBSCOH1_1524

4. Glutaryl-CoA:(acceptor) 2,3-oxidoreductase (decarboxylating), EC 1.3.99.7
   FAD + H+ + Glutaryl-CoA <-> CO2 + Crotonyl-CoA + FADH2  (cytosol)

5. Probable Enoyl-Coa Hydratase/Isomerase, EC 4.2.1.-, 4.2.1.17, 4.2.1.55
   Crotonyl-CoA + H2O <-> (S)-3-Hydroxybutyryl-CoA  (cytosol)
   Genes: dex:HWD60_13890

Genes: std:SPPN_10495, sag:SAG0054, sag:SAG0428, sagt:GBSCOH1_0053, dex:HWD60_13890, sagt:GBSCOH1_0450, sagt:GBSCOH1_1524